Methylglyoxal Metabolism in an organism or community that the file does not name
Subsystem of E2M01 (sirno/niche_expansion_data), a genome-scale metabolic model of an organism or community that the file does not name. It holds 4 reactions and 4 genes.
The model file names no subsystems; reactions are grouped by the subsystem or pathway that their identifiers have in BiGG, VMH, KEGG or MetaCyc, so a group may be only a fragment of its pathway.

1. Methylglyoxal synthase (MGSA), EC 4.2.3.3
   Dihydroxyacetone phosphate → Methylglyoxal + Phosphate  (cytosol)
   Genes: SEED_fig_6666666_289267_peg_3005 (can also be spontaneous)

2. L-Lactaldehyde:NADP+ 1-oxidoreductase (LALDO3), EC 1.2.1.49
   H+ + Methylglyoxal + Nicotinamide adenine dinucleotide phosphate - reduced → L-Lactaldehyde + Nicotinamide adenine dinucleotide phosphate  (cytosol)

3. Lactoylglutathione lyase (LGTHL), EC 4.4.1.5
   Reduced glutathione + Methylglyoxal → (R)-S-Lactoylglutathione  (cytosol)
   Genes: SEED_fig_6666666_289267_peg_2551

4. Hydroxyacylglutathione hydrolase (GLYOX), EC 3.1.2.6
   H2O + (R)-S-Lactoylglutathione → Reduced glutathione + H+ + D-Lactate  (cytosol)
   Genes: SEED_fig_6666666_289267_peg_1063 or SEED_fig_6666666_289267_peg_1943

Genes: SEED_fig_6666666_289267_peg_1063, SEED_fig_6666666_289267_peg_1943, SEED_fig_6666666_289267_peg_2551, SEED_fig_6666666_289267_peg_3005